One subsystem of AGORA2 Streptococcus agalactiae GB00013, a genome-scale metabolic model of Streptococcus agalactiae GB00013, version 2.01: 18 reactions and 3 genes.

1. Hydrolysis of L-alanyl-L-aspartate, EC 3.4.11.23
   L-alanyl-L-aspartate + H2O ⇌ L-alanine + L-aspartate  (cytosol)
   Genes: (SAG0303_RS118090 or QOR44_RS04050) or SAG0303_RS111765

2. Hydrolysis of L-alanyl-L-glutamine, EC 3.4.11.23
   L-alanyl-L-glutamine + H2O ⇌ L-alanine + L-glutamine  (cytosol)
   Genes: (SAG0303_RS118090 or QOR44_RS04050) or SAG0303_RS111765

3. Hydrolysis of L-alanyl-L-glutamate, EC 3.4.11.23
   L-alanyl-L-glutamate + H2O ⇌ L-alanine + L-glutamate  (cytosol)
   Genes: (SAG0303_RS118090 or QOR44_RS04050) or SAG0303_RS111765

4. Hydrolysis of L-alanylglycine, EC 3.4.11.23
   L-alanylglycine + H2O ⇌ L-alanine + Glycine  (cytosol)
   Genes: (QOR44_RS04050 or SAG0303_RS118090) or SAG0303_RS111765

5. Hydrolysis of L-alanyl-L-histidine, EC 3.4.11.23
   L-alanyl-L-histidine + H2O ⇌ L-alanine + L-histidine  (cytosol)
   Genes: (QOR44_RS04050 or SAG0303_RS118090) or SAG0303_RS111765

6. Hydrolysis of L-alanyl-L-leucine, EC 3.4.11.23
   L-alanyl-L-leucine + H2O ⇌ L-alanine + L-leucine  (cytosol)
   Genes: (SAG0303_RS118090 or QOR44_RS04050) or SAG0303_RS111765

7. Hydrolysis of L-alanyl-L-threonine, EC 3.4.11.23
   L-alanyl-L-threonine + H2O ⇌ L-alanine + L-threonine  (cytosol)
   Genes: (QOR44_RS04050 or SAG0303_RS118090) or SAG0303_RS111765

8. Hydrolysis of L-methionyl-L-alanine, EC 3.4.11.23
   H2O + L-methionyl-L-alanine ⇌ L-alanine + L-methionine  (cytosol)
   Genes: (SAG0303_RS118090 or QOR44_RS04050) or SAG0303_RS111765

9. Hydrolysis of Glycyl-L-methionine, EC 3.4.11.23
   Glycyl-L-methionine + H2O ⇌ Glycine + L-methionine  (cytosol)
   Genes: (QOR44_RS04050 or SAG0303_RS118090) or SAG0303_RS111765

10. Hydrolysis of Glycyl-L-asparagine, EC 3.4.11.23
   Glycyl-L-asparagine + H2O ⇌ L-asparagine + Glycine  (cytosol)
   Genes: (SAG0303_RS118090 or QOR44_RS04050) or SAG0303_RS111765

11. Hydrolysis of Glycyl-L-aspartate, EC 3.4.11.23
   Glycyl-L-aspartate + H2O ⇌ L-aspartate + Glycine  (cytosol)
   Genes: (SAG0303_RS118090 or QOR44_RS04050) or SAG0303_RS111765

12. Hydrolysis of Glycyl-L-glutamine, EC 3.4.11.23
   Glycyl-L-glutamine + H2O ⇌ L-glutamine + Glycine  (cytosol)
   Genes: (QOR44_RS04050 or SAG0303_RS118090) or SAG0303_RS111765

13. Hydrolysis of Glycyl-L-glutamate, EC 3.4.11.23
   Glycyl-L-glutamate + H2O ⇌ L-glutamate + Glycine  (cytosol)
   Genes: (SAG0303_RS118090 or QOR44_RS04050) or SAG0303_RS111765

14. Hydrolysis of Glycylleucine, EC 3.4.11.2
   Glycylleucine + H2O ⇌ Glycine + L-leucine  (cytosol)
   Genes: (SAG0303_RS118090 or QOR44_RS04050) or SAG0303_RS111765

15. Hydrolysis of Glycylphenylalanine, EC 3.4.11.2
   Glycylphenylalanine + H2O ⇌ Glycine + L-phenylalanine  (cytosol)
   Genes: (QOR44_RS04050 or SAG0303_RS118090) or SAG0303_RS111765

16. Hydrolysis of Prolylglycine, EC 3.4.13.18
   Glycylproline + H2O ⇌ Glycine + L-proline  (cytosol)
   Genes: (SAG0303_RS118090 or QOR44_RS04050) or SAG0303_RS111765

17. Hydrolysis of Glycyl-L-tyrosine, EC 3.4.11.23
   Glycyl-L-tyrosine + H2O ⇌ Glycine + L-tyrosine  (cytosol)
   Genes: (SAG0303_RS118090 or QOR44_RS04050) or SAG0303_RS111765

18. Gly-Cys aminopeptidase
   Gly-Cys + H2O → L-cysteine + Glycine  (cytosol)
   Genes: (SAG0303_RS118090 or QOR44_RS04050) or SAG0303_RS111765

Subsystem: Peptide metabolism